guanosine ribonucleotides de novo biosynthesis in an organism or community that the file does not name
Subsystem of BPE_RA11 (Devlin-Moyer/macaw), a genome-scale metabolic model of an organism or community that the file does not name. It holds 4 reactions and 4 genes.

- ATP + GDP → ADP + GTP in the system. GDP kinase (EC 2.7.4.6), encoded by BP2202.
- IMP + NAD+ + H2O ⇌ NADH + H+ + XMP in the system. inosine-5'-monophosphate dehydrogenase;IMP dehydrogenase (EC 1.1.1.205), encoded by BP2625.
- ATP + L-glutamine + H2O + XMP → AMP + L-glutamate + GMP + diphosphate + 2 H+ in the system. GMP synthase;xanthosine-5'-phosphate:L-glutamine amido-ligase (AMP-forming) (EC 6.3.5.2), encoded by BP2624.
- ATP + GMP → ADP + GDP in the system. GMP kinase;guanylate kinase (EC 2.7.4.8), encoded by BP1578.